KBase model GCF_000012885.1: Phenylalanine metabolism
Organism: Syntrophotalea carbinolica DSM 2380
4 reactions and 10 genes.
The model file names no subsystems; reactions are grouped by the subsystem or pathway that their identifiers have in BiGG, VMH, KEGG or MetaCyc, so a group may be only a fragment of its pathway.

1. 2-phenylacetamide amidohydrolase (rxn01843_c0), EC 3.5.1.4
   H2O + H+ + 2-Phenylacetamide ⇌ NH3 + PACT  (cytosol)
   Genes: PCAR_RS16055 and PCAR_RS03645 and PCAR_RS05910 and PCAR_RS01135

2. acetaldehyde:NAD+ oxidoreductase (CoA-acetylating) (rxn00171_c0), EC 1.2.1.10
   NAD + CoA + Acetaldehyde ⇌ NADH + Acetyl-CoA + H+  (cytosol)
   Genes: PCAR_RS14970 and PCAR_RS15450 and PCAR_RS07065

3. (S)-3-hydroxyacyl-CoA:NAD+ oxidoreductase (rxn04750_c0), EC 1.1.1.157, 1.1.1.35
   NAD + 4 H+ + (3S)-3-Hydroxyadipyl-CoA ⇌ NADH + 3-Oxoadipyl-CoA  (cytosol)
   Genes: PCAR_RS02420

4. L-Phenylalanine:2-oxoglutarate aminotransferase (rxn00493_c0), EC 2.6.1.1, 2.6.1.5, 2.6.1.57
   2-Oxoglutarate + L-Phenylalanine ⇌ L-Glutamate + Phenylpyruvate  (cytosol)
   Genes: PCAR_RS10445 or PCAR_RS02250

Genes: PCAR_RS16055, PCAR_RS03645, PCAR_RS05910, PCAR_RS01135, PCAR_RS14970, PCAR_RS15450, PCAR_RS07065, PCAR_RS02420, PCAR_RS10445, PCAR_RS02250